One subsystem of AGORA2 Enterococcus faecalis WH571, a genome-scale metabolic model of Enterococcus faecalis WH571, version 2.01: 3 reactions and 2 genes.

- (S)-2-Acetolactate + H+ -> (R)-Acetoin + CO2 in the cytosol. acetolactate decarboxylase (EC 4.1.1.5), encoded by UE1_RS12325.
- (R)-Acetoin + CoA + NAD+ <-> Acetaldehyde + Acetyl-CoA + H+ + NADH in the cytosol. acetoin dehydrogenase complex (EC 2.3.1.190), no gene assigned.
- ATP + Butyrate <-> ADP + Butanoyl phosphate in the cytosol. Butyrate kinase, reversible (EC 2.7.2.7), encoded by UE1_RS14500.

Genes: UE1_RS12325, UE1_RS14500

Subsystem: Butanoate metabolism